One subsystem of Lactobacillus plantarum strain PC520 (Tjmoutinho/Lactobacillus), a genome-scale metabolic model of Lactiplantibacillus plantarum: 6 reactions and 5 genes.
The model file names no subsystems; reactions are grouped by the subsystem or pathway that their identifiers have in BiGG, VMH, KEGG or MetaCyc, so a group may be only a fragment of its pathway.

1. chenodeoxycholoyltaurine amidohydrolase, EC 3.5.1.24, 3.5.1.74
   H2O + Taurochenodeoxycholate ⇌ Taurine + Chenodiol  (cytosol)
   Genes: 1590_._289_._peg_._106

2. Taurocholate amidohydrolase, EC 3.5.1.24
   H2O + Taurocholate ⇌ Taurine + Cholate  (cytosol)
   Genes: 1590_._289_._peg_._106

3. Glycocholate amidohydrolase, EC 3.5.1.24
   H2O + Glycocholate ⇌ Glycine + Cholate  (cytosol)
   Genes: 1590_._289_._peg_._106

4. Glycochenodeoxycholate amidohydrolase, EC 3.5.1.24
   H2O + Glycochenodeoxycholate ⇌ Glycine + Chenodiol  (cytosol)
   Genes: 1590_._289_._peg_._106

5. 3alpha,7alpha,12alpha-trihydroxy-5beta-cholanoyl-CoA:propanoyl-CoA C-acyltransferase, EC 2.3.1.176
   Propionyl-CoA + Choloyl-CoA ⇌ CoA + 3alpha,7alpha,12alpha-Trihydroxy-5beta-24-oxocholestanoyl-CoA  (cytosol)
   Genes: 1590_._289_._peg_._1084 or 1590_._289_._peg_._3320 or 1590_._289_._peg_._518 or 1590_._289_._peg_._64

6. Propanoyl-CoA:acetyl-CoA C-acyltransferase, EC 2.3.1.176
   Propionyl-CoA + Chenodeoxycholoyl-CoA ⇌ CoA + 3alpha,7alpha-Dihydroxy-5beta-24-oxocholestanoyl-CoA  (cytosol)
   Genes: 1590_._289_._peg_._1084 or 1590_._289_._peg_._3320 or 1590_._289_._peg_._518 or 1590_._289_._peg_._64

Subsystem: Primary bile acid biosynthesis